2-Oxocarboxylic acid metabolism - Octopus sinensis (East Asian common octopus)
KEGG pathway osn01210
Organism: Octopus sinensis (East Asian common octopus) (Eukaryotes > Animals > other Protostomes > Mollusks)
The steps and any description are KEGG's general ones. This genome's genes are matched to them by orthology.
Class: Pathway map

2-Oxocarboxylic acids, also called 2-oxo acids and alpha-keto acids, are the most elementary set of metabolites that includes pyruvate (2-oxopropanoate), 2-oxobutanoate, oxaloacetate (2-oxosuccinate) and 2-oxoglutarate. This diagram illustrates the architecture of chain extension and modification reaction modules for 2-oxocarboxylic acids. The chain extension module RM001 is a tricarboxylic pathway where acetyl-CoA derived carbon is used to extend the chain length by one. The chain modification modules RM002 (including RM032) and RM033, together with a reductive amination step (RC00006 or RC00036), generate basic and branched-chain amino acids, respectively. The modification module RM030 is used in the biosynthesis of glucosinolates, a class of plant secondary metabolites, for conversion to oxime followed by addition of thio-glucose moiety. Furthermore, the chain extension from 2-oxoadipate to 2-oxosuberate is followed by coenzyme B biosynthesis in methonogenic archaea.

## Citrate cycle, first carbon oxidation, oxaloacetate => 2-oxoglutarate (module M00010, complete in this genome)
Step 1: Oxaloacetate + Acetyl-CoA => Citrate. Citrate + CoA <=> Acetyl-CoA + H2O + Oxaloacetate (R00351, EC 2.3.3.1). Catalysed by citrate synthase: 115228570, 118768356.
Step 2: Citrate => Isocitrate. Citrate <=> cis-Aconitate + H2O (R01325, EC 4.2.1.3). Catalysed by aconitate hydratase: 115219730, 115219777. Then: Isocitrate <=> cis-Aconitate + H2O (R01900, EC 4.2.1.3). Catalysed by aconitate hydratase: 115219730, 115219777. Alternatively: Citrate <=> Isocitrate (R01324, EC 4.2.1.3). Catalysed by aconitate hydratase: 115219730, 115219777.
Step 3: Isocitrate => 2-Oxoglutarate. Isocitrate + NADP+ <=> Oxalosuccinate + NADPH + H+ (R01899, EC 1.1.1.42). Catalysed by isocitrate dehydrogenase: 115211893, 115223822. Then: Oxalosuccinate <=> 2-Oxoglutarate + CO2 (R00268, EC 1.1.1.42). Catalysed by isocitrate dehydrogenase: 115211893, 115223822. Alternatively: Isocitrate + NADP+ <=> 2-Oxoglutarate + CO2 + NADPH + H+ (R00267, EC 1.1.1.42). Catalysed by isocitrate dehydrogenase: 115211893, 115223822. Alternatively: Isocitrate + NAD+ <=> 2-Oxoglutarate + CO2 + NADH + H+ (R00709, EC 1.1.1.41). Catalysed by isocitrate dehydrogenase (NAD+): 115209061, 115227745, 115227789, 115228162.

## Further reactions
- 3-Methyl-2-oxobutanoic acid <=> L-Valine. L-Valine + 2-Oxoglutarate <=> 3-Methyl-2-oxobutanoic acid + L-Glutamate (R01214, EC 2.6.1.42). Catalysed by branched-chain amino acid aminotransferase: 115218526.
- (S)-3-Methyl-2-oxopentanoic acid <=> L-Isoleucine. L-Isoleucine + 2-Oxoglutarate <=> (S)-3-Methyl-2-oxopentanoic acid + L-Glutamate (R02199, EC 2.6.1.42). Catalysed by branched-chain amino acid aminotransferase: 115218526.
- L-Glutamate => N-Acetyl-L-glutamate. Acetyl-CoA + L-Glutamate <=> CoA + N-Acetyl-L-glutamate (R00259, EC 2.3.1.1). Catalysed by N-acetylglutamate synthase: 115219982.
- N-Acetylornithine => L-Ornithine. N-Acetylornithine + H2O <=> Acetate + L-Ornithine (R00669, EC 3.5.1.14). Catalysed by aminoacylase: 115217582, 115231172.
- 2-Oxoglutarate <=> L-Glutamate. L-Alanine + 2-Oxoglutarate <=> Pyruvate + L-Glutamate (R00258, EC 2.6.1.2). Catalysed by alanine transaminase: 115209597, 115209692, 115211675, 115220843.
- Links 2-Oxoglutarate + L-Phenylalanine and L-Glutamate + Phenylpyruvate. L-Phenylalanine + 2-Oxoglutarate <=> Phenylpyruvate + L-Glutamate (R00694, EC 2.6.1.1). Catalysed by aspartate aminotransferase, cytoplasmic: 115219838, 118766256; aspartate aminotransferase, mitochondrial: 115221535.
- Links 2-Oxoglutarate + L-Tyrosine and L-Glutamate + 3-(4-Hydroxyphenyl)pyruvate. L-Tyrosine + 2-Oxoglutarate <=> 3-(4-Hydroxyphenyl)pyruvate + L-Glutamate (R00734, EC 2.6.1.1). Catalysed by aspartate aminotransferase, cytoplasmic: 115219838, 118766256; aspartate aminotransferase, mitochondrial: 115221535.
- 2-Oxoglutarate => Succinyl-CoA. 2-Oxoglutarate + CoA + NAD+ <=> Succinyl-CoA + CO2 + NADH + H+ (R08549, EC 1.2.1.105). Catalysed by 2-oxoglutarate dehydrogenase E1 component: 115211732; dihydrolipoyl dehydrogenase: 115212731; 2-oxoglutarate dehydrogenase E2 component (dihydrolipoamide succinyltransferase): 115217349.
- 2-Oxoadipate => Glutaryl-CoA. 2-Oxoadipate + CoA + NAD+ <=> Glutaryl-CoA + CO2 + NADH + H+ (R01933, EC 1.2.1.-). Catalysed by dihydrolipoyl dehydrogenase: 115212731; 2-oxoglutarate dehydrogenase E2 component (dihydrolipoamide succinyltransferase): 115217349; 2-oxoadipate dehydrogenase E1 component: 115210904.
- 2-Oxoadipate <=> L-2-Aminoadipate. L-2-Aminoadipate + 2-Oxoglutarate <=> 2-Oxoadipate + L-Glutamate (R01939, EC 2.6.1.39). Catalysed by kynurenine/2-aminoadipate aminotransferase: 115223470, 115223510.
- Pyruvate => Acetyl-CoA. Pyruvate + CoA + NAD+ <=> Acetyl-CoA + CO2 + NADH + H+ (R00209, EC 1.2.1.104). Catalysed by pyruvate dehydrogenase E1 component subunit alpha: 115209657; pyruvate dehydrogenase E1 component subunit beta: 115210811; dihydrolipoyl dehydrogenase: 115212731; pyruvate dehydrogenase E2 component (dihydrolipoyllysine-residue acetyltransferase): 115212314, 115230911.
- 3-Methyl-2-oxobutanoic acid => 2-Methylpropanoyl-CoA. 3-Methyl-2-oxobutanoic acid + CoA + NAD+ <=> 2-Methylpropanoyl-CoA + CO2 + NADH + H+ (R01210, EC 1.2.1.25). Catalysed by 2-oxoisovalerate dehydrogenase E1 component subunit alpha: 115217070, 115228734; 2-oxoisovalerate dehydrogenase E1 component subunit beta: 115224108; dihydrolipoyl dehydrogenase: 115212731; 2-oxoisovalerate dehydrogenase E2 component (dihydrolipoyl transacylase): 115222222.
- 2-Oxobutanoate <=> (S)-2-Aminobutanoate. (S)-2-Aminobutanoate + 2-Oxoglutarate <=> 2-Oxobutanoate + L-Glutamate (R10991, EC 2.6.1.42). Catalysed by branched-chain amino acid aminotransferase: 115218526.
- 2-Oxobutanoate <=> (S)-2-Aminobutanoate. L-Alanine + 2-Oxobutanoate <=> Pyruvate + (S)-2-Aminobutanoate (R10992, EC 2.6.1.44). Catalysed by alanine-glyoxylate transaminase / (R)-3-amino-2-methylpropionate-pyruvate transaminase: 115216892.
- (S)-3-Methyl-2-oxopentanoic acid => (S)-2-Methylbutanoyl-CoA. (S)-3-Methyl-2-oxopentanoic acid + CoA + NAD+ <=> (S)-2-Methylbutanoyl-CoA + CO2 + NADH + H+ (R03171, EC 1.2.1.25). Catalysed by 2-oxoisovalerate dehydrogenase E1 component subunit alpha: 115217070, 115228734; 2-oxoisovalerate dehydrogenase E1 component subunit beta: 115224108; dihydrolipoyl dehydrogenase: 115212731; 2-oxoisovalerate dehydrogenase E2 component (dihydrolipoyl transacylase): 115222222.
- Oxaloacetate <=> L-Aspartate. L-Aspartate + 2-Oxoglutarate <=> Oxaloacetate + L-Glutamate (R00355, EC 2.6.1.1). Catalysed by aspartate aminotransferase, cytoplasmic: 115219838, 118766256; aspartate aminotransferase, mitochondrial: 115221535.
- 4-Methyl-2-oxopentanoate <=> L-Leucine. L-Leucine + 2-Oxoglutarate <=> 4-Methyl-2-oxopentanoate + L-Glutamate (R01090, EC 2.6.1.42). Catalysed by branched-chain amino acid aminotransferase: 115218526.
- 4-Methyl-2-oxopentanoate => 3-Methylbutanoyl-CoA. 4-Methyl-2-oxopentanoate + CoA + NAD+ <=> 3-Methylbutanoyl-CoA + CO2 + NADH + H+ (R01651, EC 1.2.1.25). Catalysed by 2-oxoisovalerate dehydrogenase E1 component subunit alpha: 115217070, 115228734; 2-oxoisovalerate dehydrogenase E1 component subunit beta: 115224108; dihydrolipoyl dehydrogenase: 115212731; 2-oxoisovalerate dehydrogenase E2 component (dihydrolipoyl transacylase): 115222222.
- L-Alanine <=> Pyruvate. L-Alanine + Glyoxylate <=> Pyruvate + Glycine (R00369, EC 2.6.1.44). Catalysed by alanine-glyoxylate transaminase / (R)-3-amino-2-methylpropionate-pyruvate transaminase: 115216892.
- Links 2-Oxo-5-methylthiopentanoic acid and Homomethionine. 2-Oxo-5-methylthiopentanoic acid + L-Amino acid <=> Homomethionine + 2-Oxo acid (R08622, EC 2.6.1.-). Catalysed by branched-chain amino acid aminotransferase: 115218526.
- Links 2-Oxo-6-methylthiohexanoic acid and Dihomomethionine. 2-Oxo-6-methylthiohexanoic acid + L-Amino acid <=> Dihomomethionine + 2-Oxo acid (R08626, EC 2.6.1.-). Catalysed by branched-chain amino acid aminotransferase: 115218526.

## Modules complete in this genome
- Lysine degradation, lysine => saccharopine => acetoacetyl-CoA (M00032)
- Citrate cycle, first carbon oxidation, oxaloacetate => 2-oxoglutarate (M00010)
- Citrate cycle, second carbon oxidation, 2-oxoglutarate => oxaloacetate (M00011)
- Pyruvate oxidation, pyruvate => acetyl-CoA (M00307)

## Related pathways
- Citrate cycle (TCA cycle); Arginine biosynthesis; Alanine, aspartate and glutamate metabolism; Glycine, serine and threonine metabolism; Cysteine and methionine metabolism; Valine, leucine and isoleucine biosynthesis; Lysine degradation; Pyruvate metabolism; Propanoate metabolism
